4-nitrophenol degradation I in Megasphaera sp. MJR8396C
Subsystem of 2775506928_genes (wtscott31/megasphaera-mjr8396c-gem), a genome-scale metabolic model of Megasphaera sp. MJR8396C. It holds 4 reactions and 2 genes.

reaction | equation | compartment | EC | gene rule | PMID
rxn03551_c0: 4-Hydroxymuconic-semialdehyde:NAD+ oxidoreductase | H2O + NAD + 4-Hydroxymuconic semialdehyde -> 2 H+ + NADH + Maleylacetate | cytosol | 1.2.1.61 | 2776383028 or 2776383276 | -
rxn02141_c0: 3-oxoadipate:NAD+ oxidoreductase | H+ + NADH + Maleylacetate -> NAD + 3-Oxoadipate | cytosol | 1.3.1.32 | 2776383028 or 2776383276 | -
rxn02142_c0: 3-oxoadipate:NADP+ oxidoreductase | H+ + NADPH + Maleylacetate -> NADP + 3-Oxoadipate | cytosol | 1.3.1.32 | 2776383028 or 2776383276 | -
rxn16086_c0: maleylacetate reductase | H+ + NADH + 5-Methylmaleylacetate -> NAD + 2-Methyl-3-oxoadipate | cytosol | 1.3.1.32 | 2776383028 or 2776383276 | -